A KEGG organism pathway
Organism: Shigella dysenteriae Sd197 (Prokaryotes > Bacteria > Enterobacteria > Shigella)
Projected from a reference pathway through KEGG orthologs, so not all of it need apply to this organism.

Reactions
- 3-Oxo-OPC8-CoA => OPC6-CoA. OPC6-CoA + Acetyl-CoA <=> CoA + 3-Oxo-OPC8-CoA (R07891, EC 2.3.1.16). Catalysed by acetyl-CoA acyltransferase: SDY_2543, fadA (SDY_3900).
- 3-Oxo-OPC6-CoA => OPC4-CoA. OPC4-CoA + Acetyl-CoA <=> CoA + 3-Oxo-OPC6-CoA (R07895, EC 2.3.1.16). Catalysed by acetyl-CoA acyltransferase: SDY_2543, fadA.
- 3-Oxo-OPC4-CoA => (+)-7-Isojasmonic acid CoA. (+)-7-Isojasmonic acid CoA + Acetyl-CoA <=> CoA + 3-Oxo-OPC4-CoA (R07899, EC 2.3.1.16). Catalysed by acetyl-CoA acyltransferase: SDY_2543, fadA.
- Phosphatidylcholine => (9Z,12Z,15Z)-Octadecatrienoic acid. Phosphatidylcholine + H2O <=> 1-Acyl-sn-glycero-3-phosphocholine + (9Z,12Z,15Z)-Octadecatrienoic acid (R07859, EC 3.1.1.4). Catalysed by phospholipase A1/A2: pldA (SDY_3922).
- Phosphatidylcholine => (9Z,12Z,15Z)-Octadecatrienoic acid. Phosphatidylcholine + H2O <=> 2-Acyl-sn-glycero-3-phosphocholine + (9Z,12Z,15Z)-Octadecatrienoic acid (R07860, EC 3.1.1.32). Catalysed by phospholipase A1/A2: pldA.

This pathway is alpha-Linolenic acid metabolism - Shigella dysenteriae Sd197.
KEGG pathway sdy00592
Class: Metabolism > Lipid metabolism
